Drug metabolism in Streptococcus pneumoniae AP200
Subsystem of AGORA2 Streptococcus pneumoniae AP200, a genome-scale metabolic model of Streptococcus pneumoniae AP200, version 2.01. It holds 5 reactions and 3 genes.

1. Chloramphenicol Microbiota nitroreduction (CAP_NR)
   Chloramphenicol + H+ + NADPH <-> H2O + NADP+ + Nitrosochloramphenicol  (cytosol)
   Genes: 574093.3.646.peg

2. Clonazepam Microbiota nitroreduction (CZP_NR)
   Clonazepam + 3 H+ + 3 NADPH <-> 7-Aminoclonazepam + 2 H2O + 3 NADP+  (cytosol)
   Genes: 574093.3.646.peg

3. Cytidine Deaminase (Gemcitabine) (DFDCYTDD)
   Gemcitabine + H2O + H+ -> 2,2-Difluorodeoxyuridine + Ammonium  (cytosol)
   Genes: 574093.3.867.peg

4. B-Galactosidase (Lactulose), Extracellular (GALASE_LACTLe)
   H2O + Lactulose -> D-Fructose + D-Galactose  (extracellular space)
   Genes: 574093.3.679_8.peg

5. Nitrazepam Microbiota nitroreduction (NZP_NR)
   3 H+ + 3 NADPH + Nitrazepam, Benzalin, Neozepam <-> 7-Amino Nitrozepam + 2 H2O + 3 NADP+  (cytosol)
   Genes: 574093.3.646.peg